# De Novo Triacylglycerol Biosynthesis TG(18:2(9Z,12Z)/18:4(6Z,9Z,12Z,15Z)/18:4(6Z,9Z,12Z,15Z)) (SMP0075440, PW076456)

Organism: Bos taurus
Category: Metabolic

## Summary
A triglyceride (TG, triacylglycerol, TAG, or triacylglyceride) is an ester derived from glycerol and three fatty acids. Triglycerides are the main constituents of body fat in humans and other animals, as well as vegetable fat. They are also present in the blood to enable the bidirectional transference of adipose fat and blood glucose from the liver, and are a major component of human skin oils (Wikipedia). De novo biosynthesis of triglycerides is also known as the phosphatidic acid pathway, and it is mainly associated with the liver and adipose tissue. All membrane-localized enzymes are coloured dark green in the image. First, dihydroxyacetone phosphate (or glycerone phosphate) from glycolysis is used by the cytosolic enzyme glycerol-3-phosphate dehydrogenase [NAD(+)] to synthesize sn-glycerol 3-phosphate. Second, the mitochondrial outer membrane enzyme glycerol-3-phosphate acyltransferase esterifies an acyl-group to the sn-1 position of sn-glycerol 3-phosphate to form 1-acyl-sn-glycerol 3-phosphate (lysophosphatidic acid or LPA). The next three steps are localized to the endoplasmic reticulum membrane. The enzyme 1-acyl-sn-glycerol-3-phosphate acyltransferase converts LPA into phosphatidic acid (1,2-diacyl-sn-glycerol 3-phosphate) by esterifying an acyl-group to the sn-2 position of the glycerol backbone. Next, magnesium-dependent phosphatidate phosphatase catalyzes the conversion of phosphatidic acid into diacylglycerol. Last, the enzyme diacylglycerol O-acyltransferase synthesizes triacylglycerol from diacylglycerol and a fatty acyl-CoA.

## Reactions and transport
1. NADH + Dihydroxyacetone phosphate + Hydrogen Ion => NAD + Glycerol 3-phosphate; catalysed by Glycerol-3-phosphate dehydrogenase [NAD(+)], cytoplasmic (GPD1)
2. Linoleoyl-CoA + Glycerol 3-phosphate => Coenzyme A + LPA(18:2(9Z,12Z)/0:0); catalysed by Dihydroxyacetone phosphate acyltransferase (GNPAT)
3. Transport: LPA(18:2(9Z,12Z)/0:0) [Mitochondrial Outer Membrane] => LPA(18:2(9Z,12Z)/0:0) [Endoplasmic Reticulum Membrane]
4. LPA(18:2(9Z,12Z)/0:0) + Stearidonoyl-CoA => Coenzyme A + PA(18:2(9Z,12Z)/18:4(6Z,9Z,12Z,15Z)); catalysed by 1-acyl-sn-glycerol-3-phosphate acyltransferase alpha (AGPAT1)
5. Water + PA(18:2(9Z,12Z)/18:4(6Z,9Z,12Z,15Z)) => DG(18:2(9Z,12Z)/18:4(6Z,9Z,12Z,15Z)/0:0) + Phosphate; catalysed by Lipin 1 (LPIN1)
6. DG(18:2(9Z,12Z)/18:4(6Z,9Z,12Z,15Z)/0:0) + Stearidonoyl-CoA => Coenzyme A + TG(18:2(9Z,12Z)/18:4(6Z,9Z,12Z,15Z)/18:4(6Z,9Z,12Z,15Z)); catalysed by Diacylglycerol O-acyltransferase 1 (DGAT1)

## Linked pathways
Glycolysis via Dihydroxyacetone phosphate

## Proteins
Glycerol-3-phosphate dehydrogenase [NAD(+)], cytoplasmic (GPD1, Q5EA88); Dihydroxyacetone phosphate acyltransferase (GNPAT, A4IF87); Lipin 1 (LPIN1, E1BPE8); Diacylglycerol O-acyltransferase 1 (DGAT1, Q8MK44); 1-acyl-sn-glycerol-3-phosphate acyltransferase alpha (AGPAT1, Q95JH2)

## Metabolites
Coenzyme A; DG(18:2(9Z,12Z)/18:4(6Z,9Z,12Z,15Z)/0:0); Dihydroxyacetone phosphate; Glycerol 3-phosphate; Hydrogen Ion; LPA(18:2(9Z,12Z)/0:0); Linoleoyl-CoA; NAD; NADH; PA(18:2(9Z,12Z)/18:4(6Z,9Z,12Z,15Z)); Phosphate; Stearidonoyl-CoA; TG(18:2(9Z,12Z)/18:4(6Z,9Z,12Z,15Z)/18:4(6Z,9Z,12Z,15Z)); Water